Pathway: Peptidoglycan biosynthesis - Enterococcus faecium ATCC 8459 = NRRL B-2354
KEGG pathway efm00550
Organism: Enterococcus faecium ATCC 8459 = NRRL B-2354 (Prokaryotes > Bacteria > Bacilli > Enterococcus)
Projected from a reference pathway through KEGG orthologs, so not all of it need apply to this organism.
Class: Metabolism > Glycan biosynthesis and metabolism

[Reactions]
UDP-N-acetyl-alpha-D-glucosamine => UDP-N-acetyl-3-(1-carboxyvinyl)-D-glucosamine. Phosphoenolpyruvate + UDP-N-acetyl-alpha-D-glucosamine <=> UDP-N-acetyl-3-(1-carboxyvinyl)-D-glucosamine + Orthophosphate (R00660, EC 2.5.1.7). Catalysed by UDP-N-acetylglucosamine 1-carboxyvinyltransferase: M7W_2176, M7W_955.
UDP-N-acetyl-3-(1-carboxyvinyl)-D-glucosamine => UDP-N-acetylmuramate. UDP-N-acetylmuramate + NAD+ <=> UDP-N-acetyl-3-(1-carboxyvinyl)-D-glucosamine + NADH + H+ (R03191, EC 1.3.1.98). Catalysed by UDP-N-acetylmuramate dehydrogenase: M7W_846.
UDP-N-acetylmuramate => UDP-N-acetylmuramoyl-L-alanine. ATP + UDP-N-acetylmuramate + L-Alanine <=> ADP + Orthophosphate + UDP-N-acetylmuramoyl-L-alanine (R03193, EC 6.3.2.8). Catalysed by UDP-N-acetylmuramate--alanine ligase: M7W_1301.
UDP-N-acetylmuramoyl-L-alanine => UDP-N-acetylmuramoyl-L-alanyl-D-glutamate. ATP + UDP-N-acetylmuramoyl-L-alanine + D-Glutamate <=> ADP + Orthophosphate + UDP-N-acetylmuramoyl-L-alanyl-D-glutamate (R02783, EC 6.3.2.9). Catalysed by UDP-N-acetylmuramoylalanine--D-glutamate ligase: M7W_2106.
UDP-N-acetylmuramoyl-L-alanyl-gamma-D-glutamyl-L-lysine + D-Alanyl-D-alanine => UDPMurNAc(oyl-L-Ala-D-gamma-Glu-L-Lys-D-Ala-D-Ala). ATP + UDP-N-acetylmuramoyl-L-alanyl-gamma-D-glutamyl-L-lysine + D-Alanyl-D-alanine <=> ADP + Orthophosphate + UDPMurNAc(oyl-L-Ala-D-gamma-Glu-L-Lys-D-Ala-D-Ala) (R04573, EC 6.3.2.10). Catalysed by UDP-N-acetylmuramoyl-tripeptide--D-alanyl-D-alanine ligase: M7W_401.
UDPMurNAc(oyl-L-Ala-D-gamma-Glu-L-Lys-D-Ala-D-Ala) + di-trans,poly-cis-Undecaprenyl phosphate => MurAc(oyl-L-Ala-D-gamma-Glu-L-Lys-D-Ala-D-Ala)-diphospho-undecaprenol. UDPMurNAc(oyl-L-Ala-D-gamma-Glu-L-Lys-D-Ala-D-Ala) + di-trans,poly-cis-Undecaprenyl phosphate <=> UMP + MurAc(oyl-L-Ala-D-gamma-Glu-L-Lys-D-Ala-D-Ala)-diphospho-undecaprenol (R05629, EC 2.7.8.13). Catalysed by phospho-N-acetylmuramoyl-pentapeptide-transferase: M7W_2107.
MurAc(oyl-L-Ala-D-gamma-Glu-L-Lys-D-Ala-D-Ala)-diphospho-undecaprenol => Undecaprenyl-diphospho-N-acetylmuramoyl-(N-acetylglucosamine)-L-alanyl-gamma-D-glutamyl-L-lysyl-D-alanyl-D-alanine. MurAc(oyl-L-Ala-D-gamma-Glu-L-Lys-D-Ala-D-Ala)-diphospho-undecaprenol + UDP-N-acetyl-alpha-D-glucosamine <=> Undecaprenyl-diphospho-N-acetylmuramoyl-(N-acetylglucosamine)-L-alanyl-gamma-D-glutamyl-L-lysyl-D-alanyl-D-alanine + UDP (R05662, EC 2.4.1.227). Catalysed by UDP-N-acetylglucosamine--N-acetylmuramyl-(pentapeptide) pyrophosphoryl-undecaprenol N-acetylglucosamine transferase: M7W_2105.
Undecaprenyl-diphospho-N-acetylmuramoyl-(N-acetylglucosamine)-L-alanyl-gamma-D-glutamyl-L-lysyl-D-alanyl-D-alanine => Undecaprenyl-diphospho-N-acetylmuramoyl-(N-acetylglucosamine)-L-alanyl-D-isoglutaminyl-L-lysyl-D-alanyl-D-alanine. ATP + Undecaprenyl-diphospho-N-acetylmuramoyl-(N-acetylglucosamine)-L-alanyl-gamma-D-glutamyl-L-lysyl-D-alanyl-D-alanine + Ammonia <=> ADP + Orthophosphate + Undecaprenyl-diphospho-N-acetylmuramoyl-(N-acetylglucosamine)-L-alanyl-D-isoglutaminyl-L-lysyl-D-alanyl-D-alanine (R05030, EC 6.3.5.13). Catalysed by lipid II isoglutaminyl synthase (glutamine-hydrolysing): M7W_2326; lipid II isoglutaminyl synthase (glutamine-hydrolysing): M7W_2325.
UDP-N-acetylmuramoyl-L-alanyl-D-glutamate => UDP-N-acetylmuramoyl-L-alanyl-gamma-D-glutamyl-meso-2,6-diaminopimelate. ATP + UDP-N-acetylmuramoyl-L-alanyl-D-glutamate + meso-2,6-Diaminoheptanedioate <=> ADP + Orthophosphate + UDP-N-acetylmuramoyl-L-alanyl-gamma-D-glutamyl-meso-2,6-diaminopimelate (R02788, EC 6.3.2.13). Catalysed by UDP-N-acetylmuramoyl-L-alanyl-D-glutamate--2,6-diaminopimelate ligase: M7W_2527.
UDP-N-acetylmuramoyl-L-alanyl-gamma-D-glutamyl-meso-2,6-diaminopimelate + D-Alanyl-D-alanine => UDP-N-acetylmuramoyl-L-alanyl-D-glutamyl-6-carboxy-L-lysyl-D-alanyl-D-alanine. ATP + UDP-N-acetylmuramoyl-L-alanyl-gamma-D-glutamyl-meso-2,6-diaminopimelate + D-Alanyl-D-alanine <=> ADP + Orthophosphate + UDP-N-acetylmuramoyl-L-alanyl-D-glutamyl-6-carboxy-L-lysyl-D-alanyl-D-alanine (R04617, EC 6.3.2.10). Catalysed by UDP-N-acetylmuramoyl-tripeptide--D-alanyl-D-alanine ligase: M7W_401.
UDP-N-acetylmuramoyl-L-alanyl-D-glutamyl-6-carboxy-L-lysyl-D-alanyl-D-alanine + di-trans,poly-cis-Undecaprenyl phosphate => Undecaprenyl-diphospho-N-acetylmuramoyl-L-alanyl-D-glutamyl-meso-2,6-diaminopimeloyl-D-alanyl-D-alanine. UDP-N-acetylmuramoyl-L-alanyl-D-glutamyl-6-carboxy-L-lysyl-D-alanyl-D-alanine + di-trans,poly-cis-Undecaprenyl phosphate <=> UMP + Undecaprenyl-diphospho-N-acetylmuramoyl-L-alanyl-D-glutamyl-meso-2,6-diaminopimeloyl-D-alanyl-D-alanine (R05630, EC 2.7.8.13). Catalysed by phospho-N-acetylmuramoyl-pentapeptide-transferase: M7W_2107.
Undecaprenyl-diphospho-N-acetylmuramoyl-L-alanyl-D-glutamyl-meso-2,6-diaminopimeloyl-D-alanyl-D-alanine => Undecaprenyl-diphospho-N-acetylmuramoyl-(N-acetylglucosamine)-L-alanyl-D-glutamyl-meso-2,6-diaminopimeloyl-D-alanyl-D-alanine. Undecaprenyl-diphospho-N-acetylmuramoyl-L-alanyl-D-glutamyl-meso-2,6-diaminopimeloyl-D-alanyl-D-alanine + UDP-N-acetyl-alpha-D-glucosamine <=> Undecaprenyl-diphospho-N-acetylmuramoyl-(N-acetylglucosamine)-L-alanyl-D-glutamyl-meso-2,6-diaminopimeloyl-D-alanyl-D-alanine + UDP (R05032, EC 2.4.1.227). Catalysed by UDP-N-acetylglucosamine--N-acetylmuramyl-(pentapeptide) pyrophosphoryl-undecaprenol N-acetylglucosamine transferase: M7W_2105.
UDP-N-acetyl-3-(1-carboxyvinyl)-D-glucosamine => UDP-N-acetylmuramate. UDP-N-acetylmuramate + NADP+ <=> UDP-N-acetyl-3-(1-carboxyvinyl)-D-glucosamine + NADPH + H+ (R03192, EC 1.3.1.98). Catalysed by UDP-N-acetylmuramate dehydrogenase: M7W_846.
D-Alanine <=> D-Alanyl-D-alanine. ATP + 2 D-Alanine <=> ADP + Orthophosphate + D-Alanyl-D-alanine (R01150, EC 6.3.2.4). Catalysed by D-alanine-D-alanine ligase: M7W_400.
di-trans,poly-cis-Undecaprenol => di-trans,poly-cis-Undecaprenyl phosphate. ATP + di-trans,poly-cis-Undecaprenol <=> ADP + di-trans,poly-cis-Undecaprenyl phosphate (R05626, EC 2.7.1.66). Catalysed by undecaprenol kinase: M7W_1019.
trans,trans-Farnesyl diphosphate => di-trans,poly-cis-Undecaprenyl diphosphate. trans,trans-Farnesyl diphosphate + 8 Isopentenyl diphosphate <=> di-trans,poly-cis-Undecaprenyl diphosphate + 8 Diphosphate (R06447, EC 2.5.1.31). Catalysed by undecaprenyl diphosphate synthase: M7W_1191.
di-trans,poly-cis-Undecaprenyl diphosphate => di-trans,poly-cis-Undecaprenyl phosphate. di-trans,poly-cis-Undecaprenyl diphosphate + H2O <=> di-trans,poly-cis-Undecaprenyl phosphate + Orthophosphate (R05627, EC 3.6.1.27). Catalysed by undecaprenyl-diphosphatase: M7W_1753.

[Other genes on the map]
M7W_1831: Multimodular transpeptidase-transglycosylase, Penicillin-binding protein 1A, 1B (PBP1) [K05366; EC 2.4.99.28, 3.4.16.4]
M7W_2511: Multimodular transpeptidase-transglycosylase [K12555; EC 2.4.99.28, 3.4.16.4]
M7W_1732: Cell division protein FtsW [K03588; EC 2.4.99.28]
M7W_1951: Cell division protein FtsW [K03588; EC 2.4.99.28]
M7W_731: Cell division protein FtsW [K05837; EC 2.4.99.28]
M7W_1949: Cell division protein FtsI, Peptidoglycan synthetase [K18149]
M7W_1049: D-alanyl-D-alanine carboxypeptidase [K07258; EC 3.4.16.4]
M7W_1692: D-alanyl-D-alanine carboxypeptidase [K07260; EC 3.4.17.14]
M7W_997: Multimodular transpeptidase-transglycosylase [K03693]
M7W_1470: Cell division protein FtsI, Peptidoglycan synthetase [K00687]
M7W_2108: Cell division protein FtsI, Peptidoglycan synthetase [K12556]
